Path2Models BMID000000141847: Fatty acid elongation
Organism: Listeria monocytogenes serotype 4b (strain CLIP80459)
1 reaction and 1 gene.
The model assigns no subsystems; reactions are grouped by the KEGG pathway of their KEGG reaction, so a group may be only a fragment of its pathway. Arrows are two-way because the pipeline did not curate directions.

reaction | equation | compartment | EC | gene rule | PMID
MNXR343_i: butanoyl-CoA:acetyl-CoA C-butanoyltransferase | CoA + 3-oxohexanoyl-CoA ⇌ acetyl-CoA(4-) + butanoyl-CoA | intracellular | 2.3.1.155, 2.3.1.16, 2.3.1.9 | Lm4b_01423 | -